1_base (AuReMe/MeneVal): folate transformations II
Organism: an organism or community that the file does not name
9 reactions and 13 genes.

reaction | equation | compartment | EC | gene rule | PMID
5-FORMYL-THF-CYCLO-LIGASE-RXN: 5-Formyltetrahydrofolate cyclo-ligase (ADP-forming) | a (6S)-5-formyltetrahydrofolate + ATP -> a 5,10-methenyltetrahydrofolate + ADP + phosphate | cytosol | - | c3493 | -
METHENYLTHFCYCLOHYDRO-RXN: 5,10-Methenyltetrahydrofolate 5-hydrolase(decyclizing) | a 5,10-methenyltetrahydrofolate + H2O <-> an N10-formyltetrahydrofolate + H+ | cytosol | - | c0645 | -
METHYLENETHFDEHYDROG-NADP-RXN: 5,10-methylenetetrahydrofolate:NADP+ oxidoreductase | a 5,10-methylenetetrahydrofolate + NADP+ <-> a 5,10-methenyltetrahydrofolate + NADPH | cytosol | - | c0645 | -
HOMOCYSMETB12-RXN: 5-methyltetrahydrofolate--homocysteine methyltransferase | L-homocysteine + a 5-methyltetrahydrofolate -> L-methionine + a tetrahydrofolate | cytosol | - | (c4976) or (c4750) | -
FORMATETHFLIG-RXN: Formate:tetrahydrofolate ligase (ADP-forming) | formate + a tetrahydrofolate + ATP -> an N10-formyltetrahydrofolate + ADP + phosphate | cytosol | - | c2602 | -
GCVMULTI-RXN: Glycine cleavage system H protein | glycine + a tetrahydrofolate + NAD+ <-> a 5,10-methylenetetrahydrofolate + ammonium + CO2 + NADH | cytosol | - | (c3483) or (c3484) or (c3485) | -
GLYOHMETRANS-RXN: Serine hydroxymethyltransferase | L-serine + a tetrahydrofolate <-> a 5,10-methylenetetrahydrofolate + glycine + H2O | cytosol | - | c3073 | -
THYMIDYLATESYN-RXN: Thymidylate synthase | a 5,10-methylenetetrahydrofolate + dUMP -> dTMP + a 7,8-dihydrofolate | cytosol | - | (c3422) or (c4795) | -
DIHYDROFOLATEREDUCT-RXN: Dihydrofolate reductase | a 7,8-dihydrofolate + NADPH + H+ -> a tetrahydrofolate + NADP+ | cytosol | - | (c0058) or (c1998) | -